One subsystem of SRR9220428.asm1 (Gibbons-Lab/2021_microbiome_course_data), a genome-scale metabolic model of an organism or community that the file does not name: 5 reactions and 17 genes.
The model file names no subsystems; reactions are grouped by the subsystem or pathway that their identifiers have in BiGG, VMH, KEGG or MetaCyc, so a group may be only a fragment of its pathway.

reaction | equation | compartment | EC | gene rule | PMID
Menaquinol oxidase  71 protons | 2 H+ [cytosol] + Menaquinol 7 [cytosol] + 0.5 O2 [cytosol] -> H2O [cytosol] + 2 H+ [extracellular space] + Menaquinone 7 [cytosol] | several | - | (k141_138_10 and k141_138_11) or (k141_152_43 and k141_152_44) or (k141_138_10 and k141_34_58 and k141_81_45 and k141_81_46) | -
Menauinol oxidase  72 protons | 4 H+ [cytosol] + Menaquinol 7 [cytosol] + 0.5 O2 [cytosol] -> H2O [cytosol] + 4 H+ [extracellular space] + Menaquinone 7 [cytosol] | several | - | k141_152_43 and k141_152_44 and k141_152_45 | -
FMN reductase  NADPH dependent | FMN C17H19N4O9P + H+ + Nicotinamide adenine dinucleotide phosphate - reduced -> Flavin mononucleotide reduced C17H21N4O9P + Nicotinamide adenine dinucleotide phosphate | cytosol | - | k141_81_81 | -
Heme O synthase | Farnesyl diphosphate + H2O + Protoheme -> Heme O C49H56FeN4O5 + Diphosphate | cytosol | 2.5.1.- | k141_152_41 | -
Nitrate reductase | 2 H+ [cytosol] + Menaquinol 7 [cytosol] + Nitrate [cytosol] -> H2O [cytosol] + 2 H+ [extracellular space] + Menaquinone 7 [cytosol] + Nitrite [cytosol] | several | - | k141_68_118 or (k141_60_9 and k141_68_118) or (k141_12_10 and k141_135_48 and k141_135_51) or (k141_135_48 and k141_135_49 and k141_135_50) | -

Genes: k141_138_10, k141_138_11, k141_152_43, k141_152_44, k141_34_58, k141_81_45, k141_81_46, k141_152_45, k141_81_81, k141_152_41, k141_68_118, k141_60_9, k141_12_10, k141_135_48, k141_135_51, k141_135_49, k141_135_50

Subsystem: Membrane bioenergetics